One subsystem of Nostoc-punctiforme (paromita98/RECONSTRUCTION-OF-GENOME-SCALE-METABOLIC-MODEL), a genome-scale metabolic model of Nostoc punctiforme: 4 reactions and 2 genes.

1. ATP:sulfate adenylyltransferase, EC 2.7.7.4
   ATP + Sulfate <-> PPi + APS  (cytosol)
   Genes: NC_010628_1_6725392_6726510

2. ATP:adenylylsulfate 3'-phosphotransferase, EC 2.7.1.25
   ATP + APS -> H+ + ADP + 3-phosphoadenylylsulfate  (cytosol)
   Genes: NC_010628_1_5804435_5803923

3. ATP:selenate adenylyltransferase, EC 2.7.7.4
   ATP + Selenate -> PPi + H+ + Adenylylselenate  (cytosol)
   Genes: NC_010628_1_6725392_6726510

4. ATP:adenylylsulfate 3'-phosphotransferase, EC 2.7.1.25
   ATP + Adenylylselenate -> H+ + ADP + 3'-Phosphoadenylylselenate  (cytosol)
   Genes: NC_010628_1_5804435_5803923

Genes: NC_010628_1_5804435_5803923, NC_010628_1_6725392_6726510

Subsystem: sulfate activation for sulfonation